Reactions with no subsystem in Homo sapiens (part 2 of 5)
Subsystem of ecModel (SysBioChalmers/EnzymeConstrained_humanModels), a genome-scale metabolic model of Homo sapiens. It holds 2060 reactions and 2060 genes.

- -> prot_P10619 in the extracellular. prot_P10619_exchange, encoded by CTSA.
- -> prot_P10635 in the extracellular. prot_P10635_exchange, encoded by CYP2D6.
- -> prot_P10644 in the extracellular. prot_P10644_exchange, encoded by PRKAR1A.
- -> prot_P10721 in the extracellular. prot_P10721_exchange, encoded by KIT.
- -> prot_P10745 in the extracellular. prot_P10745_exchange, encoded by RBP3.
- -> prot_P10746 in the extracellular. prot_P10746_exchange, encoded by UROS.
- -> prot_P10768 in the extracellular. prot_P10768_exchange, encoded by ESD.
- -> prot_P11117 in the extracellular. prot_P11117_exchange, encoded by ACP2.
- -> prot_P11172 in the extracellular. prot_P11172_exchange, encoded by UMPS.
- -> prot_P11177 in the extracellular. prot_P11177_exchange, encoded by PDHB.
- -> prot_P11182 in the extracellular. prot_P11182_exchange, encoded by DBT.
- -> prot_P11216 in the extracellular. prot_P11216_exchange, encoded by PYGB.
- -> prot_P11274 in the extracellular. prot_P11274_exchange, encoded by BCR.
- -> prot_P11309 in the extracellular. prot_P11309_exchange, encoded by PIM1.
- -> prot_P11310 in the extracellular. prot_P11310_exchange, encoded by ACADM.
- -> prot_P11362 in the extracellular. prot_P11362_exchange, encoded by FGFR1.
- -> prot_P11413 in the extracellular. prot_P11413_exchange, encoded by G6PD.
- -> prot_P11498 in the extracellular. prot_P11498_exchange, encoded by PC.
- -> prot_P11586 in the extracellular. prot_P11586_exchange, encoded by MTHFD1.
- -> prot_P11712 in the extracellular. prot_P11712_exchange, encoded by CYP2C9.
- -> prot_P11766 in the extracellular. prot_P11766_exchange, encoded by ADH5.
- -> prot_P11801 in the extracellular. prot_P11801_exchange, encoded by PSKH1.
- -> prot_P11802 in the extracellular. prot_P11802_exchange, encoded by CDK4.
- -> prot_P11908 in the extracellular. prot_P11908_exchange, encoded by PRPS2.
- -> prot_P11926 in the extracellular. prot_P11926_exchange, encoded by ODC1.
- -> prot_P12074 in the extracellular. prot_P12074_exchange, encoded by COX6A1.
- -> prot_P12081 in the extracellular. prot_P12081_exchange, encoded by HARS1.
- -> prot_P12268 in the extracellular. prot_P12268_exchange, encoded by IMPDH2.
- -> prot_P12271 in the extracellular. prot_P12271_exchange, encoded by RLBP1.
- -> prot_P12277 in the extracellular. prot_P12277_exchange, encoded by CKB.
- -> prot_P12532 in the extracellular. prot_P12532_exchange, encoded by CKMT1B.
- -> prot_P12694 in the extracellular. prot_P12694_exchange, encoded by BCKDHA.
- -> prot_P12931 in the extracellular. prot_P12931_exchange, encoded by SRC.
- -> prot_P12955 in the extracellular. prot_P12955_exchange, encoded by PEPD.
- -> prot_P13073 in the extracellular. prot_P13073_exchange, encoded by COX4I1.
- -> prot_P13196 in the extracellular. prot_P13196_exchange, encoded by ALAS1.
- -> prot_P13497 in the extracellular. prot_P13497_exchange, encoded by BMP1.
- -> prot_P13637 in the extracellular. prot_P13637_exchange, encoded by ATP1A3.
- -> prot_P13639 in the extracellular. prot_P13639_exchange, encoded by EEF2.
- -> prot_P13674 in the extracellular. prot_P13674_exchange, encoded by P4HA1.
- -> prot_P13686 in the extracellular. prot_P13686_exchange, encoded by ACP5.
- -> prot_P13716 in the extracellular. prot_P13716_exchange, encoded by ALAD.
- -> prot_P13804 in the extracellular. prot_P13804_exchange, encoded by ETFA.
- -> prot_P13807 in the extracellular. prot_P13807_exchange, encoded by GYS1.
- -> prot_P13861 in the extracellular. prot_P13861_exchange, encoded by PRKAR2A.
- -> prot_P13929 in the extracellular. prot_P13929_exchange, encoded by ENO3.
- -> prot_P13995 in the extracellular. prot_P13995_exchange, encoded by MTHFD2.
- -> prot_P14061 in the extracellular. prot_P14061_exchange, encoded by HSD17B1.
- -> prot_P14314 in the extracellular. prot_P14314_exchange, encoded by PRKCSH.
- -> prot_P14324 in the extracellular. prot_P14324_exchange, encoded by FDPS.
- -> prot_P14550 in the extracellular. prot_P14550_exchange, encoded by AKR1A1.
- -> prot_P14618 in the extracellular. prot_P14618_exchange, encoded by PKM.
- -> prot_P14621 in the extracellular. prot_P14621_exchange, encoded by ACYP2.
- -> prot_P14679 in the extracellular. prot_P14679_exchange, encoded by TYR.
- -> prot_P14854 in the extracellular. prot_P14854_exchange, encoded by COX6B1.
- -> prot_P14868 in the extracellular. prot_P14868_exchange, encoded by DARS1.
- -> prot_P14902 in the extracellular. prot_P14902_exchange, encoded by IDO1.
- -> prot_P14927 in the extracellular. prot_P14927_exchange, encoded by UQCRB.
- -> prot_P15056 in the extracellular. prot_P15056_exchange, encoded by BRAF.
- -> prot_P15104 in the extracellular. prot_P15104_exchange, encoded by GLUL.
- -> prot_P15121 in the extracellular. prot_P15121_exchange, encoded by AKR1B1.
- -> prot_P15289 in the extracellular. prot_P15289_exchange, encoded by ARSA.
- -> prot_P15291 in the extracellular. prot_P15291_exchange, encoded by B4GALT1.
- -> prot_P15313 in the extracellular. prot_P15313_exchange, encoded by ATP6V1B1.
- -> prot_P15428 in the extracellular. prot_P15428_exchange, encoded by HPGD.
- -> prot_P15531 in the extracellular. prot_P15531_exchange, encoded by NME1.
- -> prot_P15559 in the extracellular. prot_P15559_exchange, encoded by NQO1.
- -> prot_P15586 in the extracellular. prot_P15586_exchange, encoded by GNS.
- -> prot_P15735 in the extracellular. prot_P15735_exchange, encoded by PHKG2.
- -> prot_P15848 in the extracellular. prot_P15848_exchange, encoded by ARSB.
- -> prot_P15907 in the extracellular. prot_P15907_exchange, encoded by ST6GAL1.
- -> prot_P15954 in the extracellular. prot_P15954_exchange, encoded by COX7C.
- -> prot_P16066 in the extracellular. prot_P16066_exchange, encoded by NPR1.
- -> prot_P16152 in the extracellular. prot_P16152_exchange, encoded by CBR1.
- -> prot_P16219 in the extracellular. prot_P16219_exchange, encoded by ACADS.
- -> prot_P16278 in the extracellular. prot_P16278_exchange, encoded by GLB1.
- -> prot_P16298 in the extracellular. prot_P16298_exchange, encoded by PPP3CB.
- -> prot_P16444 in the extracellular. prot_P16444_exchange, encoded by DPEP1.
- -> prot_P16591 in the extracellular. prot_P16591_exchange, encoded by FER.
- -> prot_P16615 in the extracellular. prot_P16615_exchange, encoded by ATP2A2.
- -> prot_P16662 in the extracellular. prot_P16662_exchange, encoded by UGT2B7.
- -> prot_P16885 in the extracellular. prot_P16885_exchange, encoded by ENSG00000197943.
- -> prot_P16930 in the extracellular. prot_P16930_exchange, encoded by FAH.
- -> prot_P17050 in the extracellular. prot_P17050_exchange, encoded by NAGA.
- -> prot_P17174 in the extracellular. prot_P17174_exchange, encoded by GOT1.
- -> prot_P17252 in the extracellular. prot_P17252_exchange, encoded by PRKCA.
- -> prot_P17405 in the extracellular. prot_P17405_exchange, encoded by SMPD1.
- -> prot_P17516 in the extracellular. prot_P17516_exchange, encoded by AKR1C4.
- -> prot_P17540 in the extracellular. prot_P17540_exchange, encoded by CKMT2.
- -> prot_P17568 in the extracellular. prot_P17568_exchange, encoded by NDUFB7.
- -> prot_P17612 in the extracellular. prot_P17612_exchange, encoded by PRKACA.
- -> prot_P17643 in the extracellular. prot_P17643_exchange, encoded by TYRP1.
- -> prot_P17706 in the extracellular. prot_P17706_exchange, encoded by PTPN2.
- -> prot_P17707 in the extracellular. prot_P17707_exchange, encoded by AMD1.
- -> prot_P17752 in the extracellular. prot_P17752_exchange, encoded by TPH1.
- -> prot_P17812 in the extracellular. prot_P17812_exchange, encoded by CTPS1.
- -> prot_P17858 in the extracellular. prot_P17858_exchange, encoded by PFKL.
- -> prot_P17900 in the extracellular. prot_P17900_exchange, encoded by GM2A.
- -> prot_P17948 in the extracellular. prot_P17948_exchange, encoded by FLT1.
- -> prot_P18031 in the extracellular. prot_P18031_exchange, encoded by PTPN1.
- -> prot_P18405 in the extracellular. prot_P18405_exchange, encoded by SRD5A1.
- -> prot_P18433 in the extracellular. prot_P18433_exchange, encoded by PTPRA.
- -> prot_P18545 in the extracellular. prot_P18545_exchange, encoded by PDE6G.
- -> prot_P18669 in the extracellular. prot_P18669_exchange, encoded by PGAM1.
- -> prot_P18827 in the extracellular. prot_P18827_exchange, encoded by SDC1.
- -> prot_P18859 in the extracellular. prot_P18859_exchange, encoded by ATP5PF.
- -> prot_P19174 in the extracellular. prot_P19174_exchange, encoded by PLCG1.
- -> prot_P19367 in the extracellular. prot_P19367_exchange, encoded by HK1.
- -> prot_P19387 in the extracellular. prot_P19387_exchange, encoded by POLR2C.
- -> prot_P19388 in the extracellular. prot_P19388_exchange, encoded by POLR2E.
- -> prot_P19404 in the extracellular. prot_P19404_exchange, encoded by NDUFV2.
- -> prot_P19440 in the extracellular. prot_P19440_exchange, encoded by GGT1.
- -> prot_P19525 in the extracellular. prot_P19525_exchange, encoded by EIF2AK2.
- -> prot_P19623 in the extracellular. prot_P19623_exchange, encoded by SRM.
- -> prot_P19784 in the extracellular. prot_P19784_exchange, encoded by CSNK2A2.
- -> prot_P19961 in the extracellular. prot_P19961_exchange, encoded by AMY2B.
- -> prot_P19971 in the extracellular. prot_P19971_exchange, encoded by TYMP.
- -> prot_P20020 in the extracellular. prot_P20020_exchange, encoded by ATP2B1.
- -> prot_P20594 in the extracellular. prot_P20594_exchange, encoded by NPR2.
- -> prot_P20674 in the extracellular. prot_P20674_exchange, encoded by COX5A.
- -> prot_P20711 in the extracellular. prot_P20711_exchange, encoded by DDC.
- -> prot_P20807 in the extracellular. prot_P20807_exchange, encoded by CAPN3.
- -> prot_P20815 in the extracellular. prot_P20815_exchange, encoded by CYP3A5.
- -> prot_P20839 in the extracellular. prot_P20839_exchange, encoded by IMPDH1.
- -> prot_P20933 in the extracellular. prot_P20933_exchange, encoded by AGA.
- -> prot_P21127 in the extracellular. prot_P21127_exchange, encoded by CDK11B.
- -> prot_P21266 in the extracellular. prot_P21266_exchange, encoded by GSTM3.
- -> prot_P21281 in the extracellular. prot_P21281_exchange, encoded by ATP6V1B2.
- -> prot_P21283 in the extracellular. prot_P21283_exchange, encoded by ATP6V1C1.
- -> prot_P21397 in the extracellular. prot_P21397_exchange, encoded by MAOA.
- -> prot_P21399 in the extracellular. prot_P21399_exchange, encoded by ACO1.
- -> prot_P21439 in the extracellular. prot_P21439_exchange, encoded by ABCB4.
- -> prot_P21549 in the extracellular. prot_P21549_exchange, encoded by AGXT.
- -> prot_P21589 in the extracellular. prot_P21589_exchange, encoded by NT5E.
- -> prot_P21673 in the extracellular. prot_P21673_exchange, encoded by SAT1.
- -> prot_P21675 in the extracellular. prot_P21675_exchange, encoded by TAF1.
- -> prot_P21695 in the extracellular. prot_P21695_exchange, encoded by GPD1.
- -> prot_P21860 in the extracellular. prot_P21860_exchange, encoded by ERBB3.
- -> prot_P21912 in the extracellular. prot_P21912_exchange, encoded by SDHB.
- -> prot_P21953 in the extracellular. prot_P21953_exchange, encoded by BCKDHB.
- -> prot_P21964 in the extracellular. prot_P21964_exchange, encoded by COMT.
- -> prot_P22033 in the extracellular. prot_P22033_exchange, encoded by MMUT.
- -> prot_P22102 in the extracellular. prot_P22102_exchange, encoded by GART.
- -> prot_P22234 in the extracellular. prot_P22234_exchange, encoded by PAICS.
- -> prot_P22304 in the extracellular. prot_P22304_exchange, encoded by IDS.
- -> prot_P22307 in the extracellular. prot_P22307_exchange, encoded by SCP2.
- -> prot_P22309 in the extracellular. prot_P22309_exchange, encoded by UGT1A1.
- -> prot_P22392 in the extracellular. prot_P22392_exchange, encoded by NME2.
- -> prot_P22413 in the extracellular. prot_P22413_exchange, encoded by ENPP1.
- -> prot_P22455 in the extracellular. prot_P22455_exchange, encoded by FGFR4.
- -> prot_P22680 in the extracellular. prot_P22680_exchange, encoded by CYP7A1.
- -> prot_P22694 in the extracellular. prot_P22694_exchange, encoded by PRKACB.
- -> prot_P22695 in the extracellular. prot_P22695_exchange, encoded by UQCRC2.
- -> prot_P22830 in the extracellular. prot_P22830_exchange, encoded by FECH.
- -> prot_P23368 in the extracellular. prot_P23368_exchange, encoded by ME2.
- -> prot_P23378 in the extracellular. prot_P23378_exchange, encoded by GLDC.
- -> prot_P23381 in the extracellular. prot_P23381_exchange, encoded by WARS1.
- -> prot_P23434 in the extracellular. prot_P23434_exchange, encoded by GCSH.
- -> prot_P23443 in the extracellular. prot_P23443_exchange, encoded by RPS6KB1.
- -> prot_P23458 in the extracellular. prot_P23458_exchange, encoded by JAK1.
- -> prot_P23469 in the extracellular. prot_P23469_exchange, encoded by PTPRE.
- -> prot_P23471 in the extracellular. prot_P23471_exchange, encoded by PTPRZ1.
- -> prot_P23526 in the extracellular. prot_P23526_exchange, encoded by AHCY.
- -> prot_P23634 in the extracellular. prot_P23634_exchange, encoded by ATP2B4.
- -> prot_P23677 in the extracellular. prot_P23677_exchange, encoded by ITPKA.
- -> prot_P23743 in the extracellular. prot_P23743_exchange, encoded by DGKA.
- -> prot_P23786 in the extracellular. prot_P23786_exchange, encoded by CPT2.
- -> prot_P23919 in the extracellular. prot_P23919_exchange, encoded by DTYMK.
- -> prot_P23921 in the extracellular. prot_P23921_exchange, encoded by RRM1.
- -> prot_P24298 in the extracellular. prot_P24298_exchange, encoded by GPT.
- -> prot_P24311 in the extracellular. prot_P24311_exchange, encoded by COX7B.
- -> prot_P24539 in the extracellular. prot_P24539_exchange, encoded by ATP5PB.
- -> prot_P24557 in the extracellular. prot_P24557_exchange, encoded by TBXAS1.
- -> prot_P24666 in the extracellular. prot_P24666_exchange, encoded by ACP1.
- -> prot_P24723 in the extracellular. prot_P24723_exchange, encoded by PRKCH.
- -> prot_P24752 in the extracellular. prot_P24752_exchange, encoded by ACAT1.
- -> prot_P24928 in the extracellular. prot_P24928_exchange, encoded by ENSG00000181222.
- -> prot_P24941 in the extracellular. prot_P24941_exchange, encoded by CDK2.
- -> prot_P25325 in the extracellular. prot_P25325_exchange, encoded by MPST.
- -> prot_P25445 in the extracellular. prot_P25445_exchange, encoded by FAS.
- -> prot_P25705 in the extracellular. prot_P25705_exchange, encoded by ATP5F1A.
- -> prot_P25774 in the extracellular. prot_P25774_exchange, encoded by CTSS.
- -> prot_P26045 in the extracellular. prot_P26045_exchange, encoded by PTPN3.
- -> prot_P26358 in the extracellular. prot_P26358_exchange, encoded by DNMT1.
- -> prot_P26439 in the extracellular. prot_P26439_exchange, encoded by HSD3B2.
- -> prot_P26440 in the extracellular. prot_P26440_exchange, encoded by IVD.
- -> prot_P26572 in the extracellular. prot_P26572_exchange, encoded by MGAT1.
- -> prot_P26639 in the extracellular. prot_P26639_exchange, encoded by TARS1.
- -> prot_P26640 in the extracellular. prot_P26640_exchange, encoded by VARS1.
- -> prot_P27037 in the extracellular. prot_P27037_exchange, encoded by ACVR2A.
- -> prot_P27144 in the extracellular. prot_P27144_exchange, encoded by AK4.
- -> prot_P27338 in the extracellular. prot_P27338_exchange, encoded by MAOB.
- -> prot_P27361 in the extracellular. prot_P27361_exchange, encoded by MAPK3.
- -> prot_P27448 in the extracellular. prot_P27448_exchange, encoded by MARK3.
- -> prot_P27449 in the extracellular. prot_P27449_exchange, encoded by ATP6V0C.
- -> prot_P27469 in the extracellular. prot_P27469_exchange, encoded by G0S2.
- -> prot_P27544 in the extracellular. prot_P27544_exchange, encoded by CERS1.
- -> prot_P27707 in the extracellular. prot_P27707_exchange, encoded by DCK.
- -> prot_P27708 in the extracellular. prot_P27708_exchange, encoded by CAD.
- -> prot_P27815 in the extracellular. prot_P27815_exchange, encoded by PDE4A.
- -> prot_P27986 in the extracellular. prot_P27986_exchange, encoded by PIK3R1.
- -> prot_P27987 in the extracellular. prot_P27987_exchange, encoded by ITPKB.
- -> prot_P28161 in the extracellular. prot_P28161_exchange, encoded by GSTM2.
- -> prot_P28329 in the extracellular. prot_P28329_exchange, encoded by CHAT.
- -> prot_P28330 in the extracellular. prot_P28330_exchange, encoded by ACADL.
- -> prot_P28331 in the extracellular. prot_P28331_exchange, encoded by NDUFS1.
- -> prot_P28340 in the extracellular. prot_P28340_exchange, encoded by POLD1.
- -> prot_P28482 in the extracellular. prot_P28482_exchange, encoded by MAPK1.
- -> prot_P28562 in the extracellular. prot_P28562_exchange, encoded by DUSP1.
- -> prot_P28827 in the extracellular. prot_P28827_exchange, encoded by PTPRM.
- -> prot_P28838 in the extracellular. prot_P28838_exchange, encoded by LAP3.
- -> prot_P29074 in the extracellular. prot_P29074_exchange, encoded by PTPN4.
- -> prot_P29218 in the extracellular. prot_P29218_exchange, encoded by IMPA1.
- -> prot_P29317 in the extracellular. prot_P29317_exchange, encoded by EPHA2.
- -> prot_P29320 in the extracellular. prot_P29320_exchange, encoded by EPHA3.
- -> prot_P29322 in the extracellular. prot_P29322_exchange, encoded by EPHA8.
- -> prot_P29350 in the extracellular. prot_P29350_exchange, encoded by PTPN6.
- -> prot_P29376 in the extracellular. prot_P29376_exchange, encoded by LTK.
- -> prot_P29401 in the extracellular. prot_P29401_exchange, encoded by TKT.
- -> prot_P29474 in the extracellular. prot_P29474_exchange, encoded by NOS3.
- -> prot_P29597 in the extracellular. prot_P29597_exchange, encoded by TYK2.
- -> prot_P30038 in the extracellular. prot_P30038_exchange, encoded by ALDH4A1.
- -> prot_P30041 in the extracellular. prot_P30041_exchange, encoded by PRDX6.
- -> prot_P30043 in the extracellular. prot_P30043_exchange, encoded by BLVRB.
- -> prot_P30044 in the extracellular. prot_P30044_exchange, encoded by PRDX5.
- -> prot_P30048 in the extracellular. prot_P30048_exchange, encoded by PRDX3.
- -> prot_P30049 in the extracellular. prot_P30049_exchange, encoded by ATP5F1D.
- -> prot_P30084 in the extracellular. prot_P30084_exchange, encoded by ECHS1.
- -> prot_P30085 in the extracellular. prot_P30085_exchange, encoded by CMPK1.
- -> prot_P30153 in the extracellular. prot_P30153_exchange, encoded by PPP2R1A.
- -> prot_P30154 in the extracellular. prot_P30154_exchange, encoded by PPP2R1B.
- -> prot_P30291 in the extracellular. prot_P30291_exchange, encoded by WEE1.
- -> prot_P30304 in the extracellular. prot_P30304_exchange, encoded by CDC25A.
- -> prot_P30305 in the extracellular. prot_P30305_exchange, encoded by CDC25B.
- -> prot_P30307 in the extracellular. prot_P30307_exchange, encoded by CDC25C.
- -> prot_P30519 in the extracellular. prot_P30519_exchange, encoded by HMOX2.
- -> prot_P30520 in the extracellular. prot_P30520_exchange, encoded by ADSS2.
- -> prot_P30530 in the extracellular. prot_P30530_exchange, encoded by AXL.
- -> prot_P30566 in the extracellular. prot_P30566_exchange, encoded by ADSL.
- -> prot_P30613 in the extracellular. prot_P30613_exchange, encoded by PKLR.
- -> prot_P30793 in the extracellular. prot_P30793_exchange, encoded by GCH1.
- -> prot_P30837 in the extracellular. prot_P30837_exchange, encoded by ALDH1B1.
- -> prot_P30876 in the extracellular. prot_P30876_exchange, encoded by POLR2B.
- -> prot_P31040 in the extracellular. prot_P31040_exchange, encoded by SDHA.
- -> prot_P31153 in the extracellular. prot_P31153_exchange, encoded by MAT2A.
- -> prot_P31213 in the extracellular. prot_P31213_exchange, encoded by SRD5A2.
- -> prot_P31321 in the extracellular. prot_P31321_exchange, encoded by PRKAR1B.
- -> prot_P31323 in the extracellular. prot_P31323_exchange, encoded by PRKAR2B.
- -> prot_P31327 in the extracellular. prot_P31327_exchange, encoded by CPS1.
- -> prot_P31350 in the extracellular. prot_P31350_exchange, encoded by RRM2.
- -> prot_P31512 in the extracellular. prot_P31512_exchange, encoded by FMO4.
- -> prot_P31749 in the extracellular. prot_P31749_exchange, encoded by AKT1.
- -> prot_P31751 in the extracellular. prot_P31751_exchange, encoded by AKT2.
- -> prot_P31930 in the extracellular. prot_P31930_exchange, encoded by UQCRC1.
- -> prot_P31937 in the extracellular. prot_P31937_exchange, encoded by HIBADH.
- -> prot_P31939 in the extracellular. prot_P31939_exchange, encoded by ATIC.
- -> prot_P32004 in the extracellular. prot_P32004_exchange, encoded by L1CAM.
- -> prot_P32019 in the extracellular. prot_P32019_exchange, encoded by INPP5B.
- -> prot_P32119 in the extracellular. prot_P32119_exchange, encoded by PRDX2.
- -> prot_P32189 in the extracellular. prot_P32189_exchange, encoded by GK.
- -> prot_P32321 in the extracellular. prot_P32321_exchange, encoded by DCTD.
- -> prot_P32322 in the extracellular. prot_P32322_exchange, encoded by PYCR1.
- -> prot_P32929 in the extracellular. prot_P32929_exchange, encoded by CTH.
- -> prot_P33121 in the extracellular. prot_P33121_exchange, encoded by ACSL1.
- -> prot_P33316 in the extracellular. prot_P33316_exchange, encoded by DUT.
- -> prot_P33527 in the extracellular. prot_P33527_exchange, encoded by ABCC1.
- -> prot_P33897 in the extracellular. prot_P33897_exchange, encoded by ABCD1.
- -> prot_P33981 in the extracellular. prot_P33981_exchange, encoded by TTK.
- -> prot_P34059 in the extracellular. prot_P34059_exchange, encoded by GALNS.
- -> prot_P34896 in the extracellular. prot_P34896_exchange, encoded by SHMT1.
- -> prot_P34897 in the extracellular. prot_P34897_exchange, encoded by SHMT2.
- -> prot_P34913 in the extracellular. prot_P34913_exchange, encoded by EPHX2.
- -> prot_P34925 in the extracellular. prot_P34925_exchange, encoded by RYK.
- -> prot_P34949 in the extracellular. prot_P34949_exchange, encoded by MPI.
- -> prot_P35219 in the extracellular. prot_P35219_exchange, encoded by CA8.
- -> prot_P35236 in the extracellular. prot_P35236_exchange, encoded by PTPN7.
- -> prot_P35269 in the extracellular. prot_P35269_exchange, encoded by GTF2F1.
- -> prot_P35270 in the extracellular. prot_P35270_exchange, encoded by SPR.
- -> prot_P35354 in the extracellular. prot_P35354_exchange, encoded by PTGS2.
- -> prot_P35475 in the extracellular. prot_P35475_exchange, encoded by IDUA.
- -> prot_P35503 in the extracellular. prot_P35503_exchange, encoded by UGT1A3.
- -> prot_P35520 in the extracellular. prot_P35520_exchange, encoded by CBS.
- -> prot_P35573 in the extracellular. prot_P35573_exchange, encoded by AGL.
- -> prot_P35590 in the extracellular. prot_P35590_exchange, encoded by TIE1.
- -> prot_P35610 in the extracellular. prot_P35610_exchange, encoded by SOAT1.
- -> prot_P35658 in the extracellular. prot_P35658_exchange, encoded by NUP214.
- -> prot_P35790 in the extracellular. prot_P35790_exchange, encoded by CHKA.
- -> prot_P35813 in the extracellular. prot_P35813_exchange, encoded by PPM1A.
- -> prot_P35914 in the extracellular. prot_P35914_exchange, encoded by HMGCL.
- -> prot_P36507 in the extracellular. prot_P36507_exchange, encoded by MAP2K2.
- -> prot_P36542 in the extracellular. prot_P36542_exchange, encoded by ATP5F1C.
- -> prot_P36543 in the extracellular. prot_P36543_exchange, encoded by ATP6V1E1.
- -> prot_P36551 in the extracellular. prot_P36551_exchange, encoded by CPOX.
- -> prot_P36871 in the extracellular. prot_P36871_exchange, encoded by PGM1.
- -> prot_P36873 in the extracellular. prot_P36873_exchange, encoded by PPP1CC.
- -> prot_P36894 in the extracellular. prot_P36894_exchange, encoded by BMPR1A.
- -> prot_P36896 in the extracellular. prot_P36896_exchange, encoded by ACVR1B.
- -> prot_P36897 in the extracellular. prot_P36897_exchange, encoded by TGFBR1.
- -> prot_P36954 in the extracellular. prot_P36954_exchange, encoded by POLR2I.
- -> prot_P36956 in the extracellular. prot_P36956_exchange, encoded by SREBF1.
- -> prot_P36957 in the extracellular. prot_P36957_exchange, encoded by DLST.
- -> prot_P36959 in the extracellular. prot_P36959_exchange, encoded by GMPR.
- -> prot_P36969 in the extracellular. prot_P36969_exchange, encoded by GPX4.
- -> prot_P37173 in the extracellular. prot_P37173_exchange, encoded by TGFBR2.
- -> prot_P37198 in the extracellular. prot_P37198_exchange, encoded by NUP62.
- -> prot_P37268 in the extracellular. prot_P37268_exchange, encoded by FDFT1.
- -> prot_P37287 in the extracellular. prot_P37287_exchange, encoded by PIGA.
- -> prot_P37837 in the extracellular. prot_P37837_exchange, encoded by TALDO1.
- -> prot_P38117 in the extracellular. prot_P38117_exchange, encoded by ETFB.
- -> prot_P38571 in the extracellular. prot_P38571_exchange, encoded by LIPA.
- -> prot_P38606 in the extracellular. prot_P38606_exchange, encoded by ATP6V1A.
- -> prot_P39656 in the extracellular. prot_P39656_exchange, encoded by DDOST.
- -> prot_P40126 in the extracellular. prot_P40126_exchange, encoded by DCT.
- -> prot_P40261 in the extracellular. prot_P40261_exchange, encoded by NNMT.
- -> prot_P40925 in the extracellular. prot_P40925_exchange, encoded by MDH1.
- -> prot_P40926 in the extracellular. prot_P40926_exchange, encoded by MDH2.
- -> prot_P40937 in the extracellular. prot_P40937_exchange, encoded by RFC5.
- -> prot_P40939 in the extracellular. prot_P40939_exchange, encoded by HADHA.
- -> prot_P41222 in the extracellular. prot_P41222_exchange, encoded by PTGDS.
- -> prot_P41227 in the extracellular. prot_P41227_exchange, encoded by NAA10.
- -> prot_P41236 in the extracellular. prot_P41236_exchange, encoded by PPP1R2.
- -> prot_P41240 in the extracellular. prot_P41240_exchange, encoded by CSK.
- -> prot_P41247 in the extracellular. prot_P41247_exchange, encoded by PNPLA4.
- -> prot_P41250 in the extracellular. prot_P41250_exchange, encoded by GARS1.
- -> prot_P41252 in the extracellular. prot_P41252_exchange, encoded by IARS1.
- -> prot_P41279 in the extracellular. prot_P41279_exchange, encoded by MAP3K8.
- -> prot_P41743 in the extracellular. prot_P41743_exchange, encoded by PRKCI.
- -> prot_P42126 in the extracellular. prot_P42126_exchange, encoded by ECI1.
- -> prot_P42285 in the extracellular. prot_P42285_exchange, encoded by MTREX.
- -> prot_P42336 in the extracellular. prot_P42336_exchange, encoded by PIK3CA.
- -> prot_P42338 in the extracellular. prot_P42338_exchange, encoded by PIK3CB.
- -> prot_P42356 in the extracellular. prot_P42356_exchange, encoded by PI4KA.
- -> prot_P42684 in the extracellular. prot_P42684_exchange, encoded by ABL2.
- -> prot_P42765 in the extracellular. prot_P42765_exchange, encoded by ACAA2.
- -> prot_P42898 in the extracellular. prot_P42898_exchange, encoded by MTHFR.
- -> prot_P43034 in the extracellular. prot_P43034_exchange, encoded by PAFAH1B1.
- -> prot_P43155 in the extracellular. prot_P43155_exchange, encoded by CRAT.
- -> prot_P43234 in the extracellular. prot_P43234_exchange, encoded by CTSO.
- -> prot_P43235 in the extracellular. prot_P43235_exchange, encoded by CTSK.
- -> prot_P43251 in the extracellular. prot_P43251_exchange, encoded by BTD.
- -> prot_P43304 in the extracellular. prot_P43304_exchange, encoded by GPD2.
- -> prot_P43353 in the extracellular. prot_P43353_exchange, encoded by ALDH3B1.
- -> prot_P43378 in the extracellular. prot_P43378_exchange, encoded by PTPN9.
- -> prot_P43490 in the extracellular. prot_P43490_exchange, encoded by NAMPT.
- -> prot_P45381 in the extracellular. prot_P45381_exchange, encoded by ASPA.
- -> prot_P45954 in the extracellular. prot_P45954_exchange, encoded by ACADSB.
- -> prot_P45983 in the extracellular. prot_P45983_exchange, encoded by MAPK8.
- -> prot_P45984 in the extracellular. prot_P45984_exchange, encoded by MAPK9.
- -> prot_P45985 in the extracellular. prot_P45985_exchange, encoded by MAP2K4.
- -> prot_P46019 in the extracellular. prot_P46019_exchange, encoded by PHKA2.
- -> prot_P46734 in the extracellular. prot_P46734_exchange, encoded by MAP2K3.
- -> prot_P46926 in the extracellular. prot_P46926_exchange, encoded by GNPDA1.
- -> prot_P46976 in the extracellular. prot_P46976_exchange, encoded by GYG1.
- -> prot_P46977 in the extracellular. prot_P46977_exchange, encoded by STT3A.
- -> prot_P47712 in the extracellular. prot_P47712_exchange, encoded by PLA2G4A.
- -> prot_P47895 in the extracellular. prot_P47895_exchange, encoded by ALDH1A3.
- -> prot_P47897 in the extracellular. prot_P47897_exchange, encoded by QARS1.
- -> prot_P47985 in the extracellular. prot_P47985_exchange, encoded by UQCRFS1.
- -> prot_P48029 in the extracellular. prot_P48029_exchange, encoded by SLC6A8.
- -> prot_P48047 in the extracellular. prot_P48047_exchange, encoded by ATP5PO.
- -> prot_P48052 in the extracellular. prot_P48052_exchange, encoded by CPA2.
- -> prot_P48060 in the extracellular. prot_P48060_exchange, encoded by GLIPR1.
- -> prot_P48163 in the extracellular. prot_P48163_exchange, encoded by ME1.
- -> prot_P48200 in the extracellular. prot_P48200_exchange, encoded by IREB2.
- -> prot_P48201 in the extracellular. prot_P48201_exchange, encoded by ATP5MC3.
- -> prot_P48426 in the extracellular. prot_P48426_exchange, encoded by PIP4K2A.
- -> prot_P48449 in the extracellular. prot_P48449_exchange, encoded by LSS.
- -> prot_P48454 in the extracellular. prot_P48454_exchange, encoded by PPP3CC.
- -> prot_P48506 in the extracellular. prot_P48506_exchange, encoded by GCLC.
- -> prot_P48507 in the extracellular. prot_P48507_exchange, encoded by GCLM.
- -> prot_P48637 in the extracellular. prot_P48637_exchange, encoded by GSS.
- -> prot_P48651 in the extracellular. prot_P48651_exchange, encoded by PTDSS1.
- -> prot_P48728 in the extracellular. prot_P48728_exchange, encoded by AMT.
- -> prot_P48729 in the extracellular. prot_P48729_exchange, encoded by CSNK1A1.
- -> prot_P48730 in the extracellular. prot_P48730_exchange, encoded by CSNK1D.
- -> prot_P48735 in the extracellular. prot_P48735_exchange, encoded by IDH2.
- -> prot_P48775 in the extracellular. prot_P48775_exchange, encoded by TDO2.
- -> prot_P49005 in the extracellular. prot_P49005_exchange, encoded by POLD2.
- -> prot_P49137 in the extracellular. prot_P49137_exchange, encoded by MAPKAPK2.
- -> prot_P49189 in the extracellular. prot_P49189_exchange, encoded by ALDH9A1.
- -> prot_P49247 in the extracellular. prot_P49247_exchange, encoded by RPIA.
- -> prot_P49326 in the extracellular. prot_P49326_exchange, encoded by FMO5.
- -> prot_P49327 in the extracellular. prot_P49327_exchange, encoded by FASN.
- -> prot_P49336 in the extracellular. prot_P49336_exchange, encoded by CDK8.
- -> prot_P49354 in the extracellular. prot_P49354_exchange, encoded by FNTA.
- -> prot_P49356 in the extracellular. prot_P49356_exchange, encoded by FNTB.
- -> prot_P49366 in the extracellular. prot_P49366_exchange, encoded by DHPS.
- -> prot_P49411 in the extracellular. prot_P49411_exchange, encoded by TUFM.
- -> prot_P49419 in the extracellular. prot_P49419_exchange, encoded by ALDH7A1.
- -> prot_P49441 in the extracellular. prot_P49441_exchange, encoded by INPP1.
- -> prot_P49448 in the extracellular. prot_P49448_exchange, encoded by GLUD2.
- -> prot_P49585 in the extracellular. prot_P49585_exchange, encoded by PCYT1A.
- -> prot_P49588 in the extracellular. prot_P49588_exchange, encoded by AARS1.
- -> prot_P49589 in the extracellular. prot_P49589_exchange, encoded by CARS1.
- -> prot_P49591 in the extracellular. prot_P49591_exchange, encoded by SARS1.
- -> prot_P49593 in the extracellular. prot_P49593_exchange, encoded by PPM1F.
- -> prot_P49619 in the extracellular. prot_P49619_exchange, encoded by DGKG.
- -> prot_P49641 in the extracellular. prot_P49641_exchange, encoded by MAN2A2.
- -> prot_P49674 in the extracellular. prot_P49674_exchange, encoded by CSNK1E.
- -> prot_P49748 in the extracellular. prot_P49748_exchange, encoded by ACADVL.
- -> prot_P49753 in the extracellular. prot_P49753_exchange, encoded by ACOT2.
- -> prot_P49759 in the extracellular. prot_P49759_exchange, encoded by CLK1.
- -> prot_P49760 in the extracellular. prot_P49760_exchange, encoded by CLK2.
- -> prot_P49761 in the extracellular. prot_P49761_exchange, encoded by CLK3.
- -> prot_P49790 in the extracellular. prot_P49790_exchange, encoded by NUP153.
- -> prot_P49792 in the extracellular. prot_P49792_exchange, encoded by RANBP2.
- -> prot_P49821 in the extracellular. prot_P49821_exchange, encoded by NDUFV1.
- -> prot_P49842 in the extracellular. prot_P49842_exchange, encoded by WHR1.
- -> prot_P49902 in the extracellular. prot_P49902_exchange, encoded by NT5C2.
- -> prot_P49914 in the extracellular. prot_P49914_exchange, encoded by MTHFS.
- -> prot_P49915 in the extracellular. prot_P49915_exchange, encoded by GMPS.
- -> prot_P49961 in the extracellular. prot_P49961_exchange, encoded by ENTPD1.
- -> prot_P50053 in the extracellular. prot_P50053_exchange, encoded by KHK.
- -> prot_P50135 in the extracellular. prot_P50135_exchange, encoded by HNMT.